# Cardiolipin Biosynthesis CL(8:0/i-12:0/i-18:0/a-21:0) (SMP0429999)

Organism: Mus musculus
Category: Metabolite Pathway / Metabolic

## Summary
Cardiolipin (CL) is an important component of the inner mitochondrial membrane where it constitutes about 20% of the total lipid composition. It is essential for the optimal function of numerous enzymes that are involved in mitochondrial energy metabolism (Wikipedia). Cardiolipin biosynthesis occurs mainly in the mitochondria, but there also exists an alternative synthesis route for CDP-diacylglycerol that takes place in the endoplasmic reticulum. This second route may supplement this pathway. All membrane-localized enzymes are coloured dark green in the image. First, dihydroxyacetone phosphate (or glycerone phosphate) from glycolysis is used by the cytosolic enzyme glycerol-3-phosphate dehydrogenase [NAD(+)] to synthesize sn-glycerol 3-phosphate. Second, the mitochondrial outer membrane enzyme glycerol-3-phosphate acyltransferase esterifies an acyl-group to the sn-1 position of sn-glycerol 3-phosphate to form 1-acyl-sn-glycerol 3-phosphate (lysophosphatidic acid or LPA). Third, the enzyme 1-acyl-sn-glycerol-3-phosphate acyltransferase converts LPA into phosphatidic acid (PA or 1,2-diacyl-sn-glycerol 3-phosphate) by esterifying an acyl-group to the sn-2 position of the glycerol backbone. PA is then transferred to the inner mitochondrial membrane to continue cardiolipin synthesis. Fourth, magnesium-dependent phosphatidate cytidylyltransferase catalyzes the conversion of PA into CDP-diacylglycerol. Fifth, CDP-diacylglycerol--glycerol-3-phosphate 3-phosphatidyltransferase synthesizes phosphatidylglycerophosphate (PGP). Sixth, phosphatidylglycerophosphatase and protein-tyrosine phosphatase dephosphorylates PGP to form phosphatidylglycerol (PG). Last, cardiolipin synthase catalyzes the synthesis of cardiolipin by transferring a phosphatidyl group from a second CDP-diacylglycerol to PG. It requires a divalent metal cation cofactor.

## References
PMID 3027100, PMID 3755721, PMID 3015943, PMID 1721057, PMID 16682971, PMID 16141072